MEint1363 (celawson87/reverseEcology): Vitamin B6 metabolism
Organism: an organism or community that the file does not name
6 reactions and 7 genes.
The model file names no subsystems; reactions are grouped by the subsystem or pathway that their identifiers have in BiGG, VMH, KEGG or MetaCyc, so a group may be only a fragment of its pathway.

1. O-Phospho-4-hydroxy-L-threonine phospho-lyase (adding water) (rxn03446_c), EC 4.2.3.1
   H2O + 4-(Phosphonooxy)-threonine => Phosphate + H+ + 4-Hydroxy-L-threonine  (cytosol)
   Genes: MEint1363_CDS_1088 or MEint1363_CDS_1861

2. Pyridoxamine-5'-phosphate:oxygen oxidoreductase (deaminating) (rxn00208_c), EC 1.4.3.5
   H2O + O2 + Pyridoxamine phosphate => NH3 + Pyridoxal phosphate + H2O2  (cytosol)
   Genes: MEint1363_CDS_1549

3. rxn05144 (rxn05144_c)
   L-Glutamine + Glyceraldehyde3-phosphate + D-Ribulose5-phosphate => 3 H2O + Phosphate + Pyridoxal phosphate + L-Glutamate + 2 H+  (cytosol)
   Genes: MEint1363_CDS_1786 or MEint1363_CDS_1785

4. O-Phospho-4-hydroxy-L-threonine:2-oxoglutarate aminotransferase (rxn03445_c), EC 2.6.1.52
   2-Oxoglutarate + 4-(Phosphonooxy)-threonine <=> L-Glutamate + 2-Oxo-3-hydroxy-4-phosphobutanoate  (cytosol)
   Genes: MEint1363_CDS_1548

5. D-erythrose 4-phosphate:NAD+ oxidoreductase (rxn01331_c), EC 1.2.1.72
   H2O + NAD + D-Erythrose4-phosphate => NADH + 2 H+ + 4-Phosphoerythronate  (cytosol)
   Genes: MEint1363_CDS_1345

6. Pyridoxine 5-phosphate:oxygen oxidoreductase (deaminating) (rxn00209_c), EC 1.4.3.5
   O2 + Pyridoxine phosphate => Pyridoxal phosphate + H2O2  (cytosol)
   Genes: MEint1363_CDS_1549